Organism: Mus musculus
Category: Metabolic

Description:
A triglyceride (TG, triacylglycerol, TAG, or triacylglyceride) is an ester derived from glycerol and three fatty acids. Triglycerides are the main constituents of body fat in humans and other animals, as well as vegetable fat. They are also present in the blood to enable the bidirectional transference of adipose fat and blood glucose from the liver, and are a major component of human skin oils (Wikipedia). De novo biosynthesis of triglycerides is also known as the phosphatidic acid pathway, and it is mainly associated with the liver and adipose tissue. All membrane-localized enzymes are coloured dark green in the image. First, dihydroxyacetone phosphate (or glycerone phosphate) from glycolysis is used by the cytosolic enzyme glycerol-3-phosphate dehydrogenase [NAD(+)] to synthesize sn-glycerol 3-phosphate. Second, the mitochondrial outer membrane enzyme glycerol-3-phosphate acyltransferase esterifies an acyl-group to the sn-1 position of sn-glycerol 3-phosphate to form 1-acyl-sn-glycerol 3-phosphate (lysophosphatidic acid or LPA). The next three steps are localized to the endoplasmic reticulum membrane. The enzyme 1-acyl-sn-glycerol-3-phosphate acyltransferase converts LPA into phosphatidic acid (1,2-diacyl-sn-glycerol 3-phosphate) by esterifying an acyl-group to the sn-2 position of the glycerol backbone. Next, magnesium-dependent phosphatidate phosphatase catalyzes the conversion of phosphatidic acid into diacylglycerol. Last, the enzyme diacylglycerol O-acyltransferase synthesizes triacylglycerol from diacylglycerol and a fatty acyl-CoA.

Reactions:
1. NADH + Dihydroxyacetone phosphate + Hydrogen Ion => NAD + Glycerol 3-phosphate; catalyst: Glycerol-3-phosphate dehydrogenase [NAD(+)], cytoplasmic (Gpd1)
2. Pentadecanoyl-CoA + Glycerol 3-phosphate => Coenzyme A + LPA(15:0/0:0); catalyst: Glycerol-3-phosphate acyltransferase 1, mitochondrial (Gpam)
3. Transport: LPA(15:0/0:0) [Mitochondrial Outer Membrane] => LPA(15:0/0:0) [Endoplasmic Reticulum Membrane]
4. Pentadecanoyl-CoA + LPA(15:0/0:0) => Coenzyme A + PA(15:0/15:0); catalyst: 1-acyl-sn-glycerol-3-phosphate acyltransferase beta (Agpat2)
5. Water + PA(15:0/15:0) => Phosphate + DG(15:0/15:0/0:0); catalyst: Phosphatidate phosphatase LPIN1 (Lpin1)
6. Palmitoleyl-CoA + DG(15:0/15:0/0:0) => Coenzyme A + TG(15:0/15:0/16:1(9Z)); catalyst: Diacylglycerol O-acyltransferase 1 (Dgat1)

Linked pathways:
Glycolysis via Dihydroxyacetone phosphate

Proteins:
Diacylglycerol O-acyltransferase 1 (Dgat1, Q9Z2A7); Glycerol-3-phosphate acyltransferase 1, mitochondrial (Gpam, Q61586); Phosphatidate phosphatase LPIN1 (Lpin1, Q91ZP3); 1-acyl-sn-glycerol-3-phosphate acyltransferase beta (Agpat2, Q8K3K7); Glycerol-3-phosphate dehydrogenase [NAD(+)], cytoplasmic (Gpd1, P13707)

Metabolites:
Coenzyme A; DG(15:0/15:0/0:0); Dihydroxyacetone phosphate; Glycerol 3-phosphate; Hydrogen Ion; LPA(15:0/0:0); NAD; NADH; PA(15:0/15:0); Palmitoleyl-CoA; Pentadecanoyl-CoA; Phosphate; TG(15:0/15:0/16:1(9Z)); Water

Pathway: De Novo Triacylglycerol Biosynthesis TG(15:0/15:0/16:1(9Z)) (SMP0064746, PW065756)